Nucleotide Salvage Pathway in Clostridium ventriculi 2789STDY5834858
Subsystem of EMBL GEMs Clostridium ventriculi 2789STDY5834858, a genome-scale metabolic model of Clostridium ventriculi 2789STDY5834858. It holds 72 reactions and 35 genes.
The model file names no subsystems; reactions are grouped by the subsystem or pathway that their identifiers have in BiGG, VMH, KEGG or MetaCyc, so a group may be only a fragment of its pathway.

1. Adenylate kinase (ADK1), EC 2.7.4.3
   AMP + ATP <-> 2 ADP  (cytosol)
   Genes: WP_055259965.1

2. Adentylate kinase (GTP) (ADK3), EC 2.7.4.4
   AMP + GTP <-> ADP + GDP  (cytosol)
   Genes: WP_055260207.1

3. ATP amine hydrolysis (spontaneous) (ATPHs), EC 3.5.4.18
   ATP + H+ + H2O -> ITP + Ammonium  (cytosol)
   Genes: none (spontaneous)

4. Nucleoside-triphosphatase (ITP) (NTP10), EC 3.6.1.5
   H2O + ITP -> H+ + IDP + Phosphate  (cytosol)
   Genes: WP_055257201.1

5. Nucleoside triphosphate pyrophosphorylase (itp) (NTPP9), EC 3.6.1.8
   H2O + ITP -> H+ + IMP + Diphosphate  (cytosol)
   Genes: WP_055258693.1 or WP_055260070.1

6. Cytidine deaminase (CYTD), EC 3.5.4.5
   Cytidine + H+ + H2O -> Ammonium + Uridine  (cytosol)
   Genes: WP_055259324.1

7. Pyrimidine-nucleoside phosphorylase (uracil) (PYNP2r), EC 2.4.2.3
   Phosphate + Uridine <-> Alpha-D-Ribose 1-phosphate + Uracil  (cytosol)
   Genes: WP_055258591.1

8. Purine-nucleoside phosphorylase (Adenosine) (PUNP1), EC 2.4.2.1
   Adenosine + Phosphate <-> Adenine + Alpha-D-Ribose 1-phosphate  (cytosol)
   Genes: WP_055257096.1 or WP_055258719.1

9. Adenine deaminase (ADD), EC 3.5.4.2
   Adenine + H+ + H2O -> Hypoxanthine + Ammonium  (cytosol)
   Genes: WP_055257989.1

10. Hypoxanthine phosphoribosyltransferase (Hypoxanthine) (HXPRT), EC 2.4.2.8
   Hypoxanthine + 5-Phospho-alpha-D-ribose 1-diphosphate -> IMP + Diphosphate  (cytosol)
   Genes: WP_055259166.1 or WP_055259275.1

11. Purine-nucleoside phosphorylase (Inosine) (PUNP5), EC 2.4.2.15
   Inosine + Phosphate <-> Hypoxanthine + Alpha-D-Ribose 1-phosphate  (cytosol)
   Genes: WP_055257096.1 or WP_055258719.1

12. Purine-nucleoside phosphorylase (Deoxyinosine) (PUNP6), EC 2.4.2.4
   Deoxyinosine + Phosphate <-> 2-Deoxy-D-ribose 1-phosphate + Hypoxanthine  (cytosol)
   Genes: WP_055257096.1 or WP_055258719.1

13. Deoxyuridine phosphorylase (DURIPP), EC 2.4.2.4
   Deoxyuridine + Phosphate <-> 2-Deoxy-D-ribose 1-phosphate + Uracil  (cytosol)
   Genes: WP_055258719.1

14. Purine-nucleoside phosphorylase (Deoxyadenosine) (PUNP2), EC 2.4.2.1
   Deoxyadenosine + Phosphate <-> 2-Deoxy-D-ribose 1-phosphate + Adenine  (cytosol)
   Genes: WP_055257096.1 or WP_055258719.1

15. Purine-nucleoside phosphorylase (Deoxyguanosine) (PUNP4), EC 2.4.2.4
   Deoxyguanosine + Phosphate <-> 2-Deoxy-D-ribose 1-phosphate + Guanine  (cytosol)
   Genes: WP_055257096.1 or WP_055258719.1

16. Guanine deaminase (GUAD), EC 3.5.4.3
   Guanine + H+ + H2O -> Ammonium + Xanthine  (cytosol)
   Genes: WP_055258310.1

17. Purine-nucleoside phosphorylase (Xanthosine) (PUNP7), EC 2.4.2.1
   Phosphate + Xanthosine <-> Alpha-D-Ribose 1-phosphate + Xanthine  (cytosol)
   Genes: WP_055257096.1 or WP_055258719.1

18. Purine-nucleoside phosphorylase (Guanosine) (PUNP3), EC 2.4.2.15
   Guanosine + Phosphate <-> Guanine + Alpha-D-Ribose 1-phosphate  (cytosol)
   Genes: WP_055257096.1 or WP_055258719.1

19. Guanine phosphoribosyltransferase (GUAPRT), EC 2.4.2.8
   Guanine + 5-Phospho-alpha-D-ribose 1-diphosphate -> GMP + Diphosphate  (cytosol)
   Genes: WP_055259166.1 or WP_055259239.1 or WP_055259275.1

20. Guanylate kinase (GMP:ATP) (GK1), EC 2.7.4.8
   ATP + GMP <-> ADP + GDP  (cytosol)
   Genes: WP_055257364.1 or WP_055260207.1

21. Xanthine dehydrogenase (XAND), EC 1.17.1.4
   H2O + NAD+ + Xanthine -> H+ + NADH + Urate  (cytosol)

22. Xanthine phosphoribosyltransferase (XPPT), EC 2.4.2.8
   5-Phospho-alpha-D-ribose 1-diphosphate + Xanthine -> Diphosphate + Xanthosine 5'-phosphate  (cytosol)
   Genes: WP_055257863.1 or WP_055258499.1

23. Adenine phosphoribosyltransferase (ADPT), EC 2.4.2.8
   Adenine + 5-Phospho-alpha-D-ribose 1-diphosphate -> AMP + Diphosphate  (cytosol)
   Genes: WP_055258715.1 or WP_055259239.1

24. Uracil phosphoribosyltransferase (UPPRT), EC 2.4.2.9
   5-Phospho-alpha-D-ribose 1-diphosphate + Uracil -> Diphosphate + UMP  (cytosol)
   Genes: WP_055257292.1 or WP_055259561.1

25. UMP kinase (UMPK), EC 2.7.4.4
   ATP + UMP <-> ADP + UDP  (cytosol)
   Genes: WP_055257165.1

26. Uridine kinase  ATPUridine (URIK1), EC 2.7.1.48
   ATP + Uridine -> ADP + H+ + UMP  (cytosol)
   Genes: WP_055257231.1 or WP_055258413.1

27. Uridine kinase (GTP:Uridine) (URIK2), EC 2.7.1.48
   GTP + Uridine -> GDP + H+ + UMP  (cytosol)
   Genes: WP_055257231.1 or WP_055258413.1

28. ATP:cytidine 5'-phosphotransferase (CYTDK1), EC 2.7.1.48
   ATP + Cytidine -> ADP + CMP + H+  (cytosol)
   Genes: WP_055257231.1

29. Cytidine kinase (GTP) (CYTDK2), EC 2.7.1.48
   Cytidine + GTP -> CMP + GDP + H+  (cytosol)
   Genes: WP_055257231.1 or WP_055258413.1

30. Cytidylate kinase (CMP) (CYTK1), EC 2.7.4.25
   ATP + CMP <-> ADP + CDP  (cytosol)
   Genes: WP_055257417.1

31. Nucleoside-diphosphate kinase (ATP:CDP) (NDPK3), EC 2.7.4.6
   ATP + CDP <-> ADP + CTP  (cytosol)
   Genes: WP_055257884.1

32. Nucleoside-triphosphatase (CTP) (NTP5), EC 3.6.1.5
   CTP + H2O -> CDP + H+ + Phosphate  (cytosol)
   Genes: WP_055257201.1

33. Ribonucleoside-diphosphate reductase (CDP) (RNDR3), EC 1.17.4.1
   CDP + Reduced thioredoxin -> DCDP + H2O + Oxidized thioredoxin  (cytosol)
   Genes: WP_055260003.1

34. Cytidylate kinase (dCMP) (CYTK2), EC 2.7.4.25
   ATP + DCMP <-> ADP + DCDP  (cytosol)
   Genes: WP_055257417.1

35. Nucleoside-diphosphate kinase (ATP:dCDP) (NDPK7), EC 2.7.4.6
   ATP + DCDP <-> ADP + DCTP  (cytosol)
   Genes: WP_055257884.1

36. Nucleoside triphosphate pyrophosphorylase (dctp) (NTPP3), EC 3.6.1.65
   DCTP + H2O -> DCMP + H+ + Diphosphate  (cytosol)
   Genes: WP_055258693.1

37. Nucleoside triphosphate pyrophosphorylase (ctp) (NTPP4), EC 3.6.1.8
   CTP + H2O -> CMP + H+ + Diphosphate  (cytosol)
   Genes: WP_055258693.1

38. Ribonucleoside triphosphate reductase  CTP (RNTR3), EC 1.17.4.2
   CTP + Reduced thioredoxin -> DCTP + H2O + Oxidized thioredoxin  (cytosol)
   Genes: WP_055258564.1 or WP_055258732.1

39. Deoxycytidine deaminase (DCYTD), EC 3.5.4.5
   Deoxycytidine + H+ + H2O -> Deoxyuridine + Ammonium  (cytosol)
   Genes: WP_055259324.1

40. Deoxyuridine kinase (ATP:Deoxyuridine) (DURIK1), EC 2.7.1.21
   ATP + Deoxyuridine -> ADP + DUMP + H+  (cytosol)
   Genes: WP_055259570.1

41. Thymidylate synthase (TMDS), EC 2.1.1.45
   DUMP + 5,10-Methylenetetrahydrofolate -> 7,8-Dihydrofolate + DTMP  (cytosol)
   Genes: WP_055257378.1 or WP_055260203.1

42. DTMP kinase (DTMPK), EC 2.7.4.9
   ATP + DTMP <-> ADP + DTDP  (cytosol)

43. Nucleoside-diphosphate kinase (ATP:dTDP) (NDPK4), EC 2.7.4.6
   ATP + DTDP <-> ADP + DTTP  (cytosol)
   Genes: WP_055257884.1

44. Nucleoside triphosphate pyrophosphorylase (dttp) (NTPP7), EC 3.6.1.19
   DTTP + H2O -> DTMP + H+ + Diphosphate  (cytosol)
   Genes: WP_055258693.1

45. Uridylate kinase (dUMP) (URIDK2r), EC 2.7.4.9
   ATP + DUMP <-> ADP + DUDP  (cytosol)
   Genes: WP_055257165.1

46. Nucleoside-diphosphate kinase (ATP:dUDP) (NDPK6), EC 2.7.4.6
   ATP + DUDP <-> ADP + DUTP  (cytosol)
   Genes: WP_055257884.1

47. DUTP diphosphatase (DUTPDP), EC 3.6.1.23
   DUTP + H2O -> DUMP + H+ + Diphosphate  (cytosol)
   Genes: WP_055257795.1

48. GTP amine hydrolysis (spontaneous) (GTPHs)
   GTP + H+ + H2O -> Ammonium + XTP  (cytosol)
   Genes: none (spontaneous)

49. Nucleoside triphosphate pyrophosphorylase (xtp) (NTPP11), EC 3.6.1.66
   H2O + XTP -> H+ + Diphosphate + Xanthosine 5'-phosphate  (cytosol)
   Genes: WP_055260070.1

50. Nucleoside-diphosphate kinase (ATP:GDP) (NDPK1), EC 2.7.4.6
   ATP + GDP <-> ADP + GTP  (cytosol)
   Genes: WP_055257884.1

51. Nucleoside-diphosphate kinase (ATP:UDP) (NDPK2), EC 2.7.4.6
   ATP + UDP <-> ADP + UTP  (cytosol)
   Genes: WP_055257884.1

52. Nucleoside triphosphate pyrophosphorylase (utp) (NTPP8), EC 3.6.1.8
   H2O + UTP -> H+ + Diphosphate + UMP  (cytosol)
   Genes: WP_055258693.1

53. Ribonucleoside triphosphate reductase  UTP (RNTR4), EC 1.17.4.2
   Reduced thioredoxin + UTP -> DUTP + H2O + Oxidized thioredoxin  (cytosol)
   Genes: WP_055258564.1 or WP_055258732.1

54. Nicotinate-nucleotide adenylyltransferase (NNATr), EC 2.7.7.18
   ATP + H+ + Nicotinate D-ribonucleotide <-> Deamino-NAD+ + Diphosphate  (cytosol)
   Genes: WP_055259464.1

55. Nucleoside-triphosphatase (GTP) (NTP3), EC 3.6.5.6
   GTP + H2O -> GDP + H+ + Phosphate  (cytosol)
   Genes: WP_055257201.1

56. Nucleoside triphosphate pyrophosphorylase (gtp) (NTPP2), EC 3.6.1.8
   GTP + H2O -> GMP + H+ + Diphosphate  (cytosol)
   Genes: WP_055258693.1 or WP_055259176.1

57. Nucleoside triphosphate pyrophosphorylase (atp) (NTPP6), EC 3.6.1.8
   ATP + H2O -> AMP + H+ + Diphosphate  (cytosol)
   Genes: WP_055258693.1

58. Ribonucleoside-diphosphate reductase (ADP) (RNDR1), EC 1.17.4.1
   ADP + Reduced thioredoxin -> DADP + H2O + Oxidized thioredoxin  (cytosol)
   Genes: WP_055260003.1

59. Deoxyadenylate kinase (DADK), EC 2.7.4.3
   ATP + DAMP <-> ADP + DADP  (cytosol)
   Genes: WP_055259965.1 or WP_055260130.1

60. Nucleoside-diphosphate kinase (ATP:dADP) (NDPK8), EC 2.7.4.6
   ATP + DADP <-> ADP + DATP  (cytosol)
   Genes: WP_055257884.1

61. DATP amine hydrolysis (spontaneous) (DATPHs)
   DATP + H+ + H2O -> DITP + Ammonium  (cytosol)
   Genes: none (spontaneous)

62. Nucleoside triphosphate pyrophosphorylase (ditp) (NTPP10), EC 3.6.1.66
   DITP + H2O -> DIMP + H+ + Diphosphate  (cytosol)
   Genes: WP_055258693.1 or WP_055260070.1

63. 5'-nucleotidase (dIMP) (NTD12)
   DIMP + H2O -> Deoxyinosine + Phosphate  (cytosol)

64. Nucleoside triphosphate pyrophosphorylase (datp) (NTPP5), EC 3.6.1.19
   DATP + H2O -> DAMP + H+ + Diphosphate  (cytosol)
   Genes: WP_055258693.1

65. Ribonucleoside-diphosphate reductase (GDP) (RNDR2), EC 1.17.4.1
   GDP + Reduced thioredoxin -> DGDP + H2O + Oxidized thioredoxin  (cytosol)
   Genes: WP_055260003.1

66. Deoxyguanylate kinase (dGMP:ATP) (DGK1), EC 2.7.4.8
   ATP + DGMP <-> ADP + DGDP  (cytosol)
   Genes: WP_055257364.1

67. Nucleoside-diphosphate kinase (ATP:dGDP) (NDPK5), EC 2.7.4.6
   ATP + DGDP <-> ADP + DGTP  (cytosol)
   Genes: WP_055257884.1

68. Nucleoside triphosphate pyrophosphorylase (dgtp) (NTPP1), EC 3.6.1.19
   DGTP + H2O -> DGMP + H+ + Diphosphate  (cytosol)
   Genes: WP_055258693.1 or WP_055259176.1

69. Ribonucleoside-diphosphate reductase (UDP) (RNDR4), EC 1.17.4.1
   Reduced thioredoxin + UDP -> DUDP + H2O + Oxidized thioredoxin  (cytosol)
   Genes: WP_055260003.1

70. Ribonucleoside triphosphate reductase  ATP (RNTR1), EC 1.17.4.2
   ATP + Reduced thioredoxin -> DATP + H2O + Oxidized thioredoxin  (cytosol)
   Genes: WP_055258564.1 or WP_055258732.1

71. Ribonucleoside triphosphate reductase  GTP (RNTR2), EC 1.17.4.2
   GTP + Reduced thioredoxin -> DGTP + H2O + Oxidized thioredoxin  (cytosol)
   Genes: WP_055258564.1 or WP_055258732.1

72. Thymidine kinase (ATP:thymidine) (TMDK1), EC 2.7.1.21
   ATP + Thymidine -> ADP + DTMP + H+  (cytosol)
   Genes: WP_055259570.1

Genes: WP_055257989.1, WP_055259965.1, WP_055260207.1, WP_055258715.1, WP_055259239.1, WP_055259324.1, WP_055257231.1, WP_055258413.1, WP_055257417.1, WP_055260130.1, WP_055257364.1, WP_055259570.1, WP_055258719.1, WP_055257795.1, WP_055258310.1, WP_055259166.1, WP_055259275.1, WP_055257884.1, WP_055259464.1, WP_055257201.1, WP_055258693.1, WP_055259176.1, WP_055260070.1, WP_055257096.1, WP_055258591.1, WP_055260003.1, WP_055258564.1, WP_055258732.1, WP_055257378.1, WP_055260203.1, WP_055257165.1, WP_055257292.1, WP_055259561.1, WP_055257863.1, WP_055258499.1